S1SBMLmodel (MolecularBioinformatics/NAD-GSMM): Folate mitochondrial
Organism: Homo sapiens
7 reactions and 5 genes.

- NADPH + Folate ⇌ NADP + Dihydrofolate in the unknownCompartment2. r0514 Folate + NADPH + H+ --> Dihydrofolate + NADP+ (EC 1.5.1.3), encoded by DHFR2.
- H + NADPH + Dihydrofolate ⇌ NADP + Tetrahydrofolate in the unknownCompartment2. r0226 Dihydrofolate + NADPH + H+ --> Tetrahydrofolate + NADP+ (EC 1.5.1.3), encoded by DHFR2.
- ATP + Formate + Tetrahydrofolate ⇌ 10-Formyltetrahydrofolate + ADP + Orthophosphate in the unknownCompartment2. FTHFLm Tetrahydrofolate + Formate + ATP --> ADP + Orthophosphate + 10-Formyltetrahydrofolate (EC 6.3.4.3), encoded by MTHFD1L.
- H2O + 5,10-Methenyltetrahydrofolate ⇌ 10-Formyltetrahydrofolate + H in the unknownCompartment2. MTHFCm 5,10-Methenyltetrahydrofolate + H2O --> 10-Formyltetrahydrofolate + H+ (EC 3.5.4.9), encoded by MTHFD2L or MTHFD2.
- 10-Formyltetrahydrofolate + H2O + NADP → CO2 + H + NADPH + Tetrahydrofolate in the unknownCompartment2. FTHFDHm MitoCore 10-Formyltetrahydrofolate + NADP+ + H2O --> Tetrahydrofolate + CO2 + NADPH + H+ (EC 1.5.1.6), encoded by ALDH1L2.
- 5,10-Methenyltetrahydrofolate + NADPH → 5,10-Methylenetetrahydrofolate + NADP in the unknownCompartment2. MTHFDm 5,10-Methylenetetrahydrofolate + NADP+ --> 5,10-Methenyltetrahydrofolate + NADPH (EC 1.5.1.5), encoded by MTHFD2L.
- 5,10-Methenyltetrahydrofolate + NADH → 5,10-Methylenetetrahydrofolate + NAD in the unknownCompartment2. MTHFD2m 5,10-Methylenetetrahydrofolate + NAD+ --> 5,10-Methenyltetrahydrofolate + NADH (EC 1.5.1.15), encoded by MTHFD2L or MTHFD2.

Genes: DHFR2, MTHFD2L, MTHFD2, MTHFD1L, ALDH1L2